Pyruvate metabolism in Bacillus cereus (strain Q1)
Subsystem of Path2Models BMID000000140818, a genome-scale metabolic model of Bacillus cereus (strain Q1). It holds 46 reactions and 103 genes.
The model assigns no subsystems; reactions are grouped by the KEGG pathway of their KEGG reaction, so a group may be only a fragment of its pathway. Arrows are two-way because the pipeline did not curate directions.

- CoA + acetoacetyl-CoA(4-) ⇌ 2 acetyl-CoA(4-) in the intracellular. Acetyl-CoA:acetyl-CoA C-acetyltransferase (EC 2.3.1.16, 2.3.1.9), encoded by BCQ_3424 or BCQ_3813 or BCQ_5185.
- dihydrolipoylprotein + acetyl-CoA(4-) ⇌ CoA + [Dihydrolipoyllysine-residue acetyltransferase] S-acetyldihydrolipoyllysine in the intracellular. acetyl-CoA:enzyme N6-(dihydrolipoyl)lysine S-acetyltransferase (EC 2.3.1.12), encoded by BCQ_2615 or BCQ_3759 or BCQ_2614 or BCQ_2616 or BCQ_2617 or BCQ_3758 or BCQ_3760 or BCQ_3761 or BCQ_3950.
- H(+) + [Dihydrolipoyllysine-residue acetyltransferase] S-acetyldihydrolipoyllysine + Thiamine diphosphate ⇌ 2-Hydroxyethyl-ThPP + Enzyme N6-(lipoyl)lysine in the intracellular. R03270 (EC 1.2.4.1), encoded by BCQ_2616 or BCQ_2617 or BCQ_3760 or BCQ_3761 or BCQ_2614 or BCQ_2615 or BCQ_3758 or BCQ_3759 or BCQ_3950.
- H(+) + H(+) + pyruvate + Thiamine diphosphate ⇌ CO(2) + 2-Hydroxyethyl-ThPP in the intracellular. pyruvate:thiamin diphosphate acetaldehydetransferase (decarboxylating) (EC 1.2.4.1, 2.2.1.6, 4.1.1.1), encoded by BCQ_2616 or BCQ_2617 or BCQ_3760 or BCQ_3761 or BCQ_0386 or BCQ_0956 or BCQ_1470 or BCQ_1471 or BCQ_1851 or BCQ_1852 or BCQ_2614 or BCQ_2615 or BCQ_3758 or BCQ_3759 or BCQ_3950 or MetaCyc_GJ7M_3748_MONOMER or MetaCyc_GJ7M_3749_MONOMER.
- CO(2) + ADP + phosphoenolpyruvate ⇌ ATP + oxaloacetate in the intracellular. ATP:oxaloacetate carboxy-lyase (transphosphorylating;phosphoenolpyruvate-forming) (EC 4.1.1.49), encoded by BCQ_4583 or MetaCyc_GJ7M_4571_MONOMER.
- H(+) + NADH(2-) + oxaloacetate ⇌ NAD(+) + (S)-malate in the intracellular. (S)-malate:NAD+ oxidoreductase (EC 1.1.1.299, 1.1.1.37, 1.1.1.38), encoded by BCQ_4396.
- H2O + fumarate(2-) ⇌ (S)-malate in the intracellular. (S)-malate hydro-lyase (fumarate-forming) (EC 4.2.1.2), encoded by BCQ_0512 or BCQ_1780 or MetaCyc_GJ7M_502_MONOMER or MetaCyc_GJ7M_1767_MONOMER.
- NAD(+) + (S)-malate ⇌ NADH(2-) + CO(2) + pyruvate in the intracellular. (S)-malate:NAD+ oxidoreductase (decarboxylating) (EC 1.1.1.38, 1.1.1.39, 1.1.1.40, 4.1.1.3), encoded by BCQ_0645 or BCQ_1813 or BCQ_4407 or MetaCyc_GJ7M_633_MONOMER or MetaCyc_GJ7M_1800_MONOMER or MetaCyc_GJ7M_4384_MONOMER.
- H(+) + pyruvate + dioxygen + phosphate ⇌ CO(2) + hydrogen peroxide + acetyl phosphate(2-) in the intracellular. Pyruvate:oxygen 2-oxidoreductase (phosphorylating) (EC 1.2.3.3), encoded by BCQ_2322 or MetaCyc_GJ7M_2309_MONOMER.
- CoA + acetyl phosphate(2-) ⇌ acetyl-CoA(4-) + phosphate in the intracellular. acetyl-CoA:phosphate acetyltransferase (EC 2.3.1.8), encoded by BCQ_5228 or MetaCyc_GJ7M_5215_MONOMER.
- H2O + acetyl-CoA(4-) + 3-methyl-2-oxobutanoate ⇌ H(+) + CoA + (2S)-2-isopropylmalate(2-) in the intracellular. acetyl-CoA:3-methyl-2-oxobutanoate C-acetyltransferase (thioester-hydrolysing, carboxymethyl-forming) (EC 2.3.3.13, 4.1.3.12), encoded by BCQ_1473 or MetaCyc_GJ7M_1460_MONOMER.
- H(+) + NADH(2-) + acetyl-CoA(4-) ⇌ CoA + acetaldehyde + NAD(+) in the intracellular. acetaldehyde:NAD+ oxidoreductase (CoA-acetylating) (EC 1.2.1.10), encoded by BCQ_4155 or MetaCyc_GJ7M_1345_MONOMER or MetaCyc_GJ7M_2657_MONOMER or MetaCyc_GJ7M_3335_MONOMER.
- H2O + acetaldehyde + NAD(+) ⇌ 2 H(+) + NADH(2-) + acetate in the intracellular. Acetaldehyde:NAD+ oxidoreductase (EC 1.17.1.4, 1.2.1.18, 1.2.1.19, 1.2.1.21, 1.2.1.22, 1.2.1.24, 1.2.1.28, 1.2.1.3, 1.2.1.31, 1.2.1.32, 1.2.1.36, 1.2.1.39, 1.2.1.41, 1.2.1.46, 1.2.1.47, 1.2.1.48, 1.2.1.5, 1.2.1.69, 1.2.1.8, 1.5.1.12), encoded by BCQ_1358 or BCQ_2670 or BCQ_3348 or MetaCyc_GJ7M_1345_MONOMER or MetaCyc_GJ7M_2657_MONOMER or MetaCyc_GJ7M_3335_MONOMER.
- acetyl phosphate(2-) + ADP ⇌ acetate + ATP in the intracellular. ATP:acetate phosphotransferase (EC 2.7.2.1, 2.7.2.15), encoded by BCQ_4453 or MetaCyc_GJ7M_4441_MONOMER.
- H(+) + acetate + ATP ⇌ diphosphate(3-) + acetyl AMP in the intracellular. ATP:acetate adenylyltransferase (EC 6.2.1.1), encoded by BCQ_2431 or BCQ_4461 or BCQ_4478.
- H(+) + AMP + acetyl-CoA(4-) ⇌ CoA + acetyl AMP in the intracellular. acetyl adenylate:CoA acetyltransferase (EC 6.2.1.1), encoded by BCQ_2431 or BCQ_4461 or BCQ_4478.
- acetyl phosphate(2-) + phosphate ⇌ diphosphate(3-) + acetate in the intracellular. diphosphate:acetate phosphotransferase (EC 2.7.2.12), encoded by BCQ_4453.
- H2O + NADP(+) + acetaldehyde ⇌ 2 H(+) + acetate + NADPH in the intracellular. Acetaldehyde:NADP+ oxidoreductase (EC 1.2.1.3, 1.2.1.4, 1.2.1.5), encoded by BCQ_1358 or BCQ_2670 or BCQ_3348.
- CoA + acetate + ATP ⇌ acetyl-CoA(4-) + ADP + phosphate in the intracellular. Acetate:CoA ligase (ADP-forming) (EC 6.2.1.13), encoded by BCQ_2431 or BCQ_4461 or BCQ_4478 or MetaCyc_GJ7M_4466_MONOMER.
- CoA + pyruvate ⇌ acetyl-CoA(4-) + formate in the intracellular. Acetyl-CoA:formate C-acetyltransferase (EC 1.97.1.4, 2.3.1.54), encoded by BCQ_0537 or BCQ_2614 or BCQ_2615 or BCQ_2616 or BCQ_2617 or BCQ_3758 or BCQ_3759 or BCQ_3760 or BCQ_3761 or BCQ_3950 or MetaCyc_GJ7M_527_MONOMER.
- H2O + acetyl-CoA(4-) + glyoxylate ⇌ H(+) + CoA + (S)-malate in the intracellular. acetyl-CoA:glyoxylate C-acetyltransferase (thioester-hydrolysing, carboxymethyl-forming) (EC 2.3.3.9, 4.1.3.2), encoded by BCQ_1191 or MetaCyc_GJ7M_1178_MONOMER.
- H(+) + FAD + (S)-malate ⇌ H(+) + FADH2 + oxaloacetate in the intracellular. (S)-Malate:(acceptor) oxidoreductase (EC 1.1.5.4, 1.1.99.16), encoded by BCQ_2795.
- pyruvate + ATP + bicarbonate ⇌ H(+) + oxaloacetate + ADP + phosphate in the intracellular. Pyruvate:carbon-dioxide ligase (ADP-forming) (EC 6.4.1.1), encoded by BCQ_3735 or MetaCyc_GJ7M_3723_MONOMER.
- pyruvate + (S)-malate ⇌ (S)-lactate + oxaloacetate in the intracellular. (S)-Lactate:oxaloacetate oxidoreductase (EC 1.1.99.7), encoded by BCQ_4689 or BCQ_4814.
- H(+) + NADH(2-) + pyruvate ⇌ (S)-lactate + NAD(+) in the intracellular. (S)-Lactate:NAD+ oxidoreductase (EC 1.1.1.27), encoded by BCQ_4689 or BCQ_4814 or MetaCyc_GJ7M_1901_MONOMER or MetaCyc_GJ7M_4677_MONOMER or MetaCyc_GJ7M_4801_MONOMER.
- 2 H(+) + pyruvate + 2 ferrocytochrome c ⇌ (S)-lactate + 2 ferricytochrome c in the intracellular. (S)-Lactate:ferricytochrome-c 2-oxidoreductase (EC 1.1.2.3), encoded by BCQ_4689 or BCQ_4814.
- 2 H(+) + pyruvate + 2 ferrocytochrome c ⇌ 2 ferricytochrome c + (R)-lactate in the intracellular. (R)-Lactate:ferricytochrome-c 2-oxidoreductase (EC 1.1.2.4), encoded by BCQ_3311.
- H(+) + NADH(2-) + pyruvate ⇌ (R)-lactate + NAD(+) in the intracellular. (R)-Lactate:NAD+ oxidoreductase (EC 1.1.1.28), no gene assigned.
- H(+) + (R)-lactate + glutathione ⇌ (R)-S-lactoylglutathionate(1-) + H2O in the intracellular. (R)-S-Lactoylglutathione hydrolase (EC 3.1.2.6), encoded by MetaCyc_GJ7M_5504_MONOMER.
- methylglyoxal + glutathione ⇌ (R)-S-lactoylglutathionate(1-) in the intracellular. (R)-S-Lactoylglutathione methylglyoxal-lyase (isomerizing) (EC 4.4.1.5), encoded by BCQ_2088 or BCQ_2828 or BCQ_3028 or BCQ_3151 or MetaCyc_GJ7M_660_MONOMER or MetaCyc_GJ7M_882_MONOMER or MetaCyc_GJ7M_1048_MONOMER or MetaCyc_GJ7M_2075_MONOMER or MetaCyc_GJ7M_3138_MONOMER or MetaCyc_GJ7M_5031_MONOMER.
- H(+) + NADH(2-) + Enzyme N6-(lipoyl)lysine ⇌ dihydrolipoylprotein + NAD(+) in the intracellular. enzyme N6-(dihydrolipoyl)lysine:NAD+ oxidoreductase (EC 1.8.1.4), encoded by BCQ_2614 or BCQ_3758 or BCQ_3950 or BCQ_1323 or BCQ_1324 or BCQ_3559 or BCQ_3560 or BCQ_3947 or BCQ_3948 or BCQ_3949 or BCQ_2615 or BCQ_2616 or BCQ_2617 or BCQ_3759 or BCQ_3760 or BCQ_3761.
- H2O + (S)-lactaldehyde + NAD(+) ⇌ 2 H(+) + NADH(2-) + (S)-lactate in the intracellular. (S)-lactaldehyde:NAD+ oxidoreductase (EC 1.2.1.-, 1.2.1.21, 1.2.1.22), encoded by MetaCyc_GJ7M_368_MONOMER.
- H(+) + oxaloacetate + phosphate ⇌ CO(2) + H2O + phosphoenolpyruvate in the intracellular. phosphate:oxaloacetate carboxy-lyase (adding phosphate;phosphoenolpyruvate-forming) (EC 4.1.1.31), encoded by BCQ_4583.
- H(+) + CO(2) + reduced ferredoxin + acetyl-CoA(4-) ⇌ CoA + oxidized ferredoxin + pyruvate in the intracellular. pyruvate:ferredoxin 2-oxidoreductase (CoA-acetylating) (EC 1.2.7.-, 1.2.7.1), encoded by BCQ_0537 or BCQ_2614 or BCQ_2615 or BCQ_2616 or BCQ_2617 or BCQ_3758 or BCQ_3759 or BCQ_3760 or BCQ_3761 or BCQ_3950 or MetaCyc_GJ7M_3547_MONOMER.
- pyruvate + ATP ⇌ H(+) + ADP + phosphoenolpyruvate in the intracellular. ATP:pyruvate 2-O-phosphotransferase (EC 2.7.1.40), encoded by BCQ_3137 or BCQ_4402 or BCQ_1584 or BCQ_2926 or MetaCyc_GJ7M_2631_MONOMER or MetaCyc_GJ7M_3124_MONOMER or MetaCyc_GJ7M_4390_MONOMER.
- H2O + pyruvate + ATP ⇌ 2 H(+) + AMP + phosphoenolpyruvate + phosphate in the intracellular. ATP:pyruvate,water phosphotransferase (EC 2.7.9.2), encoded by BCQ_2926 or BCQ_3137 or BCQ_4402 or MetaCyc_GJ7M_2913_MONOMER.
- pyruvate + ribonucleoside triphosphate ⇌ ribonucleoside diphosphate + phosphoenolpyruvate in the intracellular. NTP:pyruvate O2-phosphotransferase (EC 2.7.1.40), encoded by BCQ_3137 or BCQ_4402 or BCQ_2926.
- H(+) + oxaloacetate + GTP ⇌ CO(2) + GDP(2-) + phosphoenolpyruvate in the intracellular. GTP:oxaloacetate carboxy-lyase (adding GTP;phosphoenolpyruvate-forming) (EC 4.1.1.32), encoded by BCQ_4583 or MetaCyc_GJ7M_4571_MONOMER.
- H(+) + CO(2) + phosphoenolpyruvate + IDP ⇌ ITP(3-) + oxaloacetate in the intracellular. ITP:oxaloacetate carboxy-lyase (adding ITP; phosphoenolpyruvate-forming) (EC 4.1.1.32, 4.1.1.49), encoded by BCQ_4583.
- H(+) + oxaloacetate ⇌ CO(2) + pyruvate in the intracellular. oxaloacetate carboxy-lyase (pyruvate-forming) (EC 1.1.1.38, 1.1.1.40, 4.1.1.-, 4.1.1.3), encoded by BCQ_3735.
- CO(2) + pyruvate + NADPH ⇌ NADP(+) + (S)-malate in the intracellular. (S)-Malate:NADP+ oxidoreductase(oxaloacetate-decarboxylating) (EC 1.1.1.38, 1.1.1.39, 1.1.1.40, 4.1.1.3), encoded by MetaCyc_GJ7M_633_MONOMER or MetaCyc_GJ7M_1800_MONOMER or MetaCyc_GJ7M_4384_MONOMER.
- H(+) + oxaloacetate + NADPH ⇌ NADP(+) + (S)-malate in the intracellular. (S)-malate:NADP+ oxidoreductase (EC 1.1.1.299, 1.1.1.82), encoded by BCQ_4396 or MetaCyc_GJ7M_1800_MONOMER or MetaCyc_GJ7M_4384_MONOMER.
- CO(2) + phosphoenolpyruvate + phosphate ⇌ diphosphate(3-) + oxaloacetate in the intracellular. diphosphate:oxaloacetate carboxy-lyase (transphosphorylating;phosphoenolpyruvate-forming) (EC 4.1.1.38), encoded by MetaCyc_GJ7M_4571_MONOMER.
- H(+) + malonyl-CoA(5-) + ADP + phosphate ⇌ acetyl-CoA(4-) + ATP + bicarbonate in the intracellular. Acetyl-CoA:carbon-dioxide ligase (ADP-forming) (EC 6.4.1.2), encoded by BCQ_2426 or BCQ_2427 or BCQ_3970 or BCQ_3971 or BCQ_4404 or BCQ_4405.
- H2O + acetyl-CoA(4-) ⇌ H(+) + CoA + acetate in the intracellular. Acetyl-CoA hydrolase (EC 3.1.2.1), encoded by MetaCyc_GJ7M_1850_MONOMER.
- succinate(2-) + Ubiquinone ⇌ Ubiquinol + fumarate(2-) in the intracellular. Succinate:ubiquinone oxidoreductase (EC 1.3.5.1), encoded by BCQ_4324 or BCQ_4325 or BCQ_4326.

Genes: BCQ_1358, BCQ_2670, BCQ_3348, MetaCyc_GJ7M_1345_MONOMER, MetaCyc_GJ7M_2657_MONOMER, MetaCyc_GJ7M_3335_MONOMER, BCQ_2616, BCQ_2617, BCQ_3760, BCQ_3761, BCQ_0386, BCQ_0956, BCQ_1470, BCQ_1471, BCQ_1851, BCQ_1852, BCQ_2614, BCQ_2615, BCQ_3758, BCQ_3759, BCQ_3950, MetaCyc_GJ7M_3748_MONOMER, MetaCyc_GJ7M_3749_MONOMER, BCQ_4689, BCQ_4814, MetaCyc_GJ7M_1901_MONOMER, MetaCyc_GJ7M_4677_MONOMER, MetaCyc_GJ7M_4801_MONOMER, BCQ_3137, BCQ_4402, BCQ_1584, BCQ_2926, MetaCyc_GJ7M_2631_MONOMER, MetaCyc_GJ7M_3124_MONOMER, MetaCyc_GJ7M_4390_MONOMER, BCQ_1323, BCQ_1324, BCQ_3559, BCQ_3560, BCQ_3947, BCQ_3948, BCQ_3949, BCQ_4583, MetaCyc_GJ7M_4571_MONOMER, BCQ_0512, BCQ_1780, MetaCyc_GJ7M_502_MONOMER, MetaCyc_GJ7M_1767_MONOMER, BCQ_4396, BCQ_3735, MetaCyc_GJ7M_3723_MONOMER, BCQ_3424, BCQ_3813, BCQ_5185, BCQ_1473, MetaCyc_GJ7M_1460_MONOMER, BCQ_4155, BCQ_5228, MetaCyc_GJ7M_5215_MONOMER, BCQ_4453, MetaCyc_GJ7M_4441_MONOMER, MetaCyc_GJ7M_2913_MONOMER, BCQ_2088, BCQ_2828, BCQ_3028, BCQ_3151, MetaCyc_GJ7M_660_MONOMER, MetaCyc_GJ7M_882_MONOMER, MetaCyc_GJ7M_1048_MONOMER, MetaCyc_GJ7M_2075_MONOMER, MetaCyc_GJ7M_3138_MONOMER, MetaCyc_GJ7M_5031_MONOMER, BCQ_3311, BCQ_0645, BCQ_1813, BCQ_4407, MetaCyc_GJ7M_633_MONOMER, MetaCyc_GJ7M_1800_MONOMER, MetaCyc_GJ7M_4384_MONOMER, BCQ_0537, MetaCyc_GJ7M_527_MONOMER, BCQ_2795, BCQ_1191, MetaCyc_GJ7M_1178_MONOMER, BCQ_2322, MetaCyc_GJ7M_2309_MONOMER, BCQ_2431, BCQ_4461, BCQ_4478, BCQ_2426, BCQ_2427, BCQ_3970, BCQ_3971, BCQ_4404, BCQ_4405, MetaCyc_GJ7M_3547_MONOMER, MetaCyc_GJ7M_4466_MONOMER, BCQ_4324, BCQ_4325, BCQ_4326, MetaCyc_GJ7M_1850_MONOMER, MetaCyc_GJ7M_368_MONOMER, MetaCyc_GJ7M_5504_MONOMER